# Cardiolipin Biosynthesis CL(i-13:0/a-13:0/i-20:0/a-17:0)[rac] (SMP0409053)

Organism: Mus musculus
Category: Metabolite Pathway / Metabolic

## Summary
Cardiolipin (CL) is an important component of the inner mitochondrial membrane where it constitutes about 20% of the total lipid composition. It is essential for the optimal function of numerous enzymes that are involved in mitochondrial energy metabolism (Wikipedia). Cardiolipin biosynthesis occurs mainly in the mitochondria, but there also exists an alternative synthesis route for CDP-diacylglycerol that takes place in the endoplasmic reticulum. This second route may supplement this pathway. All membrane-localized enzymes are coloured dark green in the image. First, dihydroxyacetone phosphate (or glycerone phosphate) from glycolysis is used by the cytosolic enzyme glycerol-3-phosphate dehydrogenase [NAD(+)] to synthesize sn-glycerol 3-phosphate. Second, the mitochondrial outer membrane enzyme glycerol-3-phosphate acyltransferase esterifies an acyl-group to the sn-1 position of sn-glycerol 3-phosphate to form 1-acyl-sn-glycerol 3-phosphate (lysophosphatidic acid or LPA). Third, the enzyme 1-acyl-sn-glycerol-3-phosphate acyltransferase converts LPA into phosphatidic acid (PA or 1,2-diacyl-sn-glycerol 3-phosphate) by esterifying an acyl-group to the sn-2 position of the glycerol backbone. PA is then transferred to the inner mitochondrial membrane to continue cardiolipin synthesis. Fourth, magnesium-dependent phosphatidate cytidylyltransferase catalyzes the conversion of PA into CDP-diacylglycerol. Fifth, CDP-diacylglycerol--glycerol-3-phosphate 3-phosphatidyltransferase synthesizes phosphatidylglycerophosphate (PGP). Sixth, phosphatidylglycerophosphatase and protein-tyrosine phosphatase dephosphorylates PGP to form phosphatidylglycerol (PG). Last, cardiolipin synthase catalyzes the synthesis of cardiolipin by transferring a phosphatidyl group from a second CDP-diacylglycerol to PG. It requires a divalent metal cation cofactor.

## Reactions among these elements
1. Dihydroxyacetone phosphate + NADH => Glycerol 3-phosphate + NAD; catalyst: Glycerol-3-phosphate dehydrogenase [NAD(+)], cytoplasmic (Gpd1)
2. Isotridecanoyl-CoA + Glycerol 3-phosphate => Coenzyme A + LysoPA(i-13:0/0:0); catalyst: Glycerol-3-phosphate acyltransferase
3. LysoPA(i-13:0/0:0) + Anteisotridecanoyl-CoA => PA(i-13:0/a-13:0) + Coenzyme A; catalyst: 1-Acyl-sn-glycerol-3-phosphate acyltransferase epsilon
4. Cytidine triphosphate + PA(i-13:0/a-13:0) => Pyrophosphate + CDP-DG(i-13:0/a-13:0); catalyst: Phosphatidate cytidylyltransferase 2
5. CDP-DG(i-13:0/a-13:0) + Glycerol 3-phosphate => PGP(i-13:0/a-13:0) + Cytidine monophosphate; catalyst: CDP-diacylglycerol--glycerol-3-phosphate 3-phosphatidyltransferase, mitochondrial

## Proteins
Glycerol-3-phosphate dehydrogenase [NAD(+)], cytoplasmic (Gpd1, P13707); Glycerol-3-phosphate dehydrogenase [NAD(+)], cytoplasmic (Gpd1, Q5DTS5); 1-Acyl-sn-glycerol-3-phosphate acyltransferase epsilon (Agpat5, Q9D1E8); 1-acyl-sn-glycerol-3-phosphate acyltransferase epsilon (Agpat5, Q8CGN6); Phosphatidate cytidylyltransferase 2 (Cds2, Q99L43); Phosphatidate cytidylyltransferase 2 (Cds2, Q6NSU1); CDP-diacylglycerol--glycerol-3-phosphate 3-phosphatidyltransferase, mitochondrial (Pgs1, Q8BHF7); CDP-diacylglycerol--glycerol-3-phosphate 3-phosphatidyltransferase, mitochondrial (Pgs1, Q8R4R7); Phosphatidylglycerophosphatase and protein-tyrosine phosphatase 1 (Ptpmt1, Q66GT5); Phosphatidylglycerophosphatase and protein-tyrosine phosphatase 1 (Ptpmt1, Q9D622); Glycerol-3-phosphate acyltransferase; Cardiolipin synthase

## Genes in the diagram
Gpam, Crls1

## Metabolites
Anteisotridecanoyl-CoA; CDP-DG(i-13:0/a-13:0); CDP-DG(i-20:0/a-17:0); Coenzyme A; Cytidine monophosphate; Cytidine triphosphate; Dihydroxyacetone phosphate; Glycerol 3-phosphate; Hydrogen Ion; Isotridecanoyl-CoA; LysoPA(i-13:0/0:0); NAD; NADH; PA(i-13:0/a-13:0); PG(16:0/16:0); PGP(i-13:0/a-13:0); Phosphate; Pyrophosphate; Water

## References
PMID 3027100, PMID 3755721, PMID 3015943, PMID 1721057, PMID 16682971, PMID 16141072